One subsystem of AGORA2 Cutibacterium acnes HL060PA1, a genome-scale metabolic model of Cutibacterium acnes HL060PA1, version 2.01: 8 reactions and 8 genes.

reaction | equation | compartment | EC | gene rule | PMID
8-amino-7-oxononanoate synthase | L-alanine + H+ + Pimeloyl-CoA ⇌ 8-Amino-7-oxononanoate + CO2 + CoA | cytosol | 2.3.1.47 | WP_002521989.1 or HMPREF9582_RS04755 | -
adenosylmethionine-8-amino-7-oxononanoate transaminase | 8-Amino-7-oxononanoate + S-Adenosyl-L-methionine ⇌ S-Adenosyl-4-methylthio-2-oxobutanoate + 7,8-Diaminononanoate | cytosol | 2.6.1.62 | HMPREF9582_RS02080 | -
dethiobiotin synthase | ATP + CO2 + 7,8-Diaminononanoate → ADP + Dethiobiotin + 3 H+ + phosphate | cytosol | 6.3.3.3 | HMPREF9582_RS02075 | -
Biotin synthase | S-Adenosyl-L-methionine + Dethiobiotin + Sulfur → Biotin + 5-Deoxyadenosine + H+ + L-methionine | cytosol | 2.8.1.6 | HMPREF9582_RS09280 | -
Biotin-[Acetyl Coenzyme A-Carboxylase] Ligase | ATP + Biotin + H+ → Biotinyl-5-AMP + Diphosphate | cytosol | 6.2.1.11, 6.3.4.10, 6.3.4.11, 6.3.4.15, 6.3.4.9 | WP_002521524.1 | -
biotin-[acetyl-CoA-carboxylase] ligase, irreversible | Biotinyl-5-AMP + Diphosphate → ATP + Biotin + H+ | cytosol | 6.2.1.11, 6.3.4.9, 6.3.4.10, 6.3.4.11, 6.3.4.15 | WP_002521524.1 | -
Holocarboxylase Synthestase (Biotin Protein Ligase) | Apocarboxylase (Lys residue) + Biotinyl-5-AMP → AMP + Holocarboxylase (biotin covalent bound to Lys residue of apoC) + H+ | cytosol | - | WP_002521524.1 | -
biotin-carboxyl-carrier-protein:carbon-dioxide ligase (ADP-forming) | Holocarboxylase (biotin covalent bound to Lys residue of apoC) + ATP + Bicarbonate → ADP + Carboxybiotin-carboxyl-carrier protein + H+ + phosphate | cytosol | - | (unknown gene and HMPREF9582_RS04070 and unknown gene and HMPREF9582_RS04070) or WP_002517664.1 | -

Subsystem: Biotin metabolism